KBase model GCF_000007845.1: Valine, leucine and isoleucine degradation
Organism: Bacillus anthracis str. Ames
22 reactions and 17 genes.
The model file names no subsystems; reactions are grouped by the subsystem or pathway that their identifiers have in BiGG, VMH, KEGG or MetaCyc, so a group may be only a fragment of its pathway.

- NAD + 2-methyl-3-hydroxy-butyryl-CoA <=> NADH + H+ + 2-Methylacetoacetyl-CoA in the cytosol. (2S,3S)-3-hydroxy-2-methylbutanoyl-CoA:NAD+ oxidoreductase (EC 1.1.1.178, 1.1.1.35), encoded by BA_5249.
- Acetyl-CoA + Propionyl-CoA <=> CoA + 2-Methylacetoacetyl-CoA in the cytosol. acetyl-CoA:propanoyl-CoA 2-C-acetyltransferase (EC 2.3.1.16, 2.3.1.9), encoded by BA_5589 or (BA_5248 and BA_3687 and BA_4240).
- Dihydrolipoamide + Isobutyryl-CoA <=> CoA + S-(2-Methylpropionyl)-dihydrolipoamide in the cytosol. 2-methylpropanoyl-CoA:enzyme N6-(dihydrolipoyl)lysine S-(2-methylpropanoyl)transferase (EC 2.3.1.168), encoded by BA_4382.
- Lipoamide + 2-Methyl-1-hydroxypropyl-TPP <=> TPP + S-(2-Methylpropionyl)-dihydrolipoamide in the cytosol. rxn07431 (EC 1.2.4.4), encoded by BA_4384 and BA_4383.
- TPP + H+ + 3MOP => CO2 + 2-Methyl-1-hydroxybutyl-TPP in the cytosol. rxn07434 (EC 1.2.4.4), encoded by BA_4384 and BA_4383.
- Lipoamide + 2-Methyl-1-hydroxybutyl-TPP <=> TPP + S-(2-Methylbutanoyl)-dihydrolipoamide-E in the cytosol. rxn07435 (EC 1.2.4.4), encoded by BA_4384 and BA_4383.
- Lipoamide + 3-Methyl-1-hydroxybutyl-TPP <=> TPP + S-(3-Methylbutanoyl)-dihydrolipoamide-E in the cytosol. rxn07433 (EC 1.2.4.4), encoded by BA_4384 and BA_4383.
- TPP + H+ + 3-Methyl-2-oxobutanoate => CO2 + 2-Methyl-1-hydroxypropyl-TPP in the cytosol. rxn07430 (EC 1.2.4.4), encoded by BA_4384 and BA_4383.
- TPP + H+ + 4MOP <=> CO2 + 3-Methyl-1-hydroxybutyl-TPP in the cytosol. rxn07432 (EC 1.2.4.4), encoded by BA_4384 and BA_4383.
- Dihydrolipoamide + Isovaleryl-CoA <=> CoA + S-(3-Methylbutanoyl)-dihydrolipoamide-E in the cytosol. 3-methylbutanoyl-CoA:enzyme N6-(dihydrolipoyl)lysine S-(3-methylbutanoyl)transferase (EC 2.3.1.168), encoded by BA_4382.
- Dihydrolipoamide + 2-Methylbutyryl-CoA <=> CoA + S-(2-Methylbutanoyl)-dihydrolipoamide-E in the cytosol. (S)-2-methylbutanoyl-CoA:enzyme N6-(dihydrolipoyl)lysine S-(2-methylbutanoyl)transferase (EC 2.3.1.168), encoded by BA_4382.
- HMG-CoA <=> H2O + 3-Methylglutaconyl-CoA in the cytosol. (S)-3-Hydroxy-3-methylglutaryl-CoA hydro-lyase (trans-3-methylglutaconyl-CoA-forming) (EC 4.2.1.18), encoded by BA_2551.
- ATP + H2CO3 + Dimethylacryloyl-CoA <=> ADP + Phosphate + H+ + 3-Methylglutaconyl-CoA in the cytosol. 3-Methylcrotonoyl-CoA:carbon-dioxide ligase (ADP-forming) (EC 6.4.1.4), encoded by BA_2548 and BA_2552.
- 2-Oxoglutarate + L-Isoleucine <=> L-Glutamate + 3MOP in the cytosol. L-Isoleucine:2-oxoglutarate aminotransferase (EC 2.6.1.42), encoded by BA_1849 and BA_1416.
- 2-Oxoglutarate + L-Valine <=> L-Glutamate + 3-Methyl-2-oxobutanoate in the cytosol. L-Valine:2-oxoglutarate aminotransferase (EC 2.6.1.42, 2.6.1.6), encoded by BA_1849 and BA_1416.
- 2-Oxoglutarate + L-Leucine <=> L-Glutamate + 4MOP in the cytosol. L-Leucine:2-oxoglutarate aminotransferase (EC 2.6.1.42, 2.6.1.6, 2.6.1.67), encoded by BA_1849 and BA_1416.
- H2O + NAD + L-Leucine <=> NADH + NH3 + H+ + 4MOP in the cytosol. L-leucine:NAD+ oxidoreductase(deaminating) (EC 1.4.1.9), encoded by BA_4387.
- H2O + NAD + L-Valine <=> NADH + NH3 + H+ + 3-Methyl-2-oxobutanoate in the cytosol. L-Valine:NAD+ oxidoreductase(deaminating) (EC 1.4.1.-, 1.4.1.23, 1.4.1.9), encoded by BA_4387.
- H2O + Methacrylyl-CoA <=> (S)-3-Hydroxyisobutyryl-CoA in the cytosol. (S)-3-Hydroxyisobutyryl-CoA hydro-lyase (EC 4.2.1.17), encoded by BA_4761.
- H2O + (S)-3-Hydroxyisobutyryl-CoA => CoA + H+ + 3-Hydroxyisobutyrate in the cytosol. (S)-3-Hydroxyisobutyryl-CoA hydrolase (EC 3.1.2.4), encoded by BA_2356.
- 2-methyl-3-hydroxy-butyryl-CoA <=> H2O + Tiglyl-CoA in the cytosol. (2S,3S)-3-Hydroxy-2-methylbutanoyl-CoA hydro-liase (EC 4.2.1.17), encoded by BA_4761 or BA_5249.
- FADH2 + Dimethylacryloyl-CoA => FAD + H+ + Isovaleryl-CoA in the cytosol. 3-Methylbutanoyl-CoA:(acceptor) 2,3-oxidoreductase (EC 1.3.8.4, 1.3.99.10, 1.3.99.3), encoded by BA_2547.

Genes: BA_4384, BA_4383, BA_2356, BA_5249, BA_4382, BA_2551, BA_1849, BA_1416, BA_4387, BA_4761, BA_2547, BA_2548, BA_2552, BA_5589, BA_5248, BA_3687, BA_4240